A KEGG organism pathway
Organism: Mycobacterium heckeshornense (Prokaryotes > Bacteria > Actinomycetota > Mycobacterium) (part 1 of 9)
Derived from the reference map by orthology, which does not show that the pathway is active here.

## Reaction sequence 1
(1) Acetyl-[acyl-carrier protein] + Malonyl-[acyl-carrier protein] <=> Acetoacetyl-[acp]. Acetyl-[acyl-carrier protein] + Malonyl-[acyl-carrier protein] <=> Acetoacetyl-[acp] + CO2 + Acyl-carrier protein (R04355, EC 2.3.1.-). Catalysed by fatty acid synthase, bacteria type: fas (JMUB5695_01835).
(2) Acetoacetyl-[acp] <=> (3R)-3-Hydroxybutanoyl-[acyl-carrier protein]. (3R)-3-Hydroxybutanoyl-[acyl-carrier protein] + NADP+ <=> Acetoacetyl-[acp] + NADPH + H+ (R04533, EC 1.1.1.100, 2.3.1.-). Catalysed by 3-oxoacyl-[acyl-carrier protein] reductase: JMUB5695_00478, JMUB5695_00766, JMUB5695_00767, ditI_1 (JMUB5695_00807), JMUB5695_00978, JMUB5695_00993, fabG2_2 (JMUB5695_01746), JMUB5695_01761, JMUB5695_01819, fabG4 (JMUB5695_04464), JMUB5695_04620; fatty acid synthase, bacteria type: fas.
(3) (3R)-3-Hydroxybutanoyl-[acyl-carrier protein] <=> But-2-enoyl-[acyl-carrier protein]. (3R)-3-Hydroxybutanoyl-[acyl-carrier protein] <=> But-2-enoyl-[acyl-carrier protein] + H2O (R04428, EC 2.3.1.-). Catalysed by fatty acid synthase, bacteria type: fas.
(4) But-2-enoyl-[acyl-carrier protein] <=> Butyryl-[acp]. Butyryl-[acp] + NAD+ <=> But-2-enoyl-[acyl-carrier protein] + NADH + H+ (R04429, EC 2.3.1.-). Catalysed by fatty acid synthase, bacteria type: fas.
(5) Butyryl-[acp] + Malonyl-[acyl-carrier protein] <=> 3-Oxohexanoyl-[acp]. Butyryl-[acp] + Malonyl-[acyl-carrier protein] <=> 3-Oxohexanoyl-[acp] + CO2 + Acyl-carrier protein (R04952, EC 2.3.1.-). Catalysed by fatty acid synthase, bacteria type: fas.
(6) 3-Oxohexanoyl-[acp] <=> (3R)-3-Hydroxyhexanoyl-[acyl-carrier protein]. (3R)-3-Hydroxyhexanoyl-[acyl-carrier protein] + NADP+ <=> 3-Oxohexanoyl-[acp] + NADPH + H+ (R04953, EC 1.1.1.100, 2.3.1.-). Catalysed by 3-oxoacyl-[acyl-carrier protein] reductase: JMUB5695_00478, JMUB5695_00766, JMUB5695_00767, ditI_1, JMUB5695_00978, JMUB5695_00993, fabG2_2, JMUB5695_01761, JMUB5695_01819, fabG4, JMUB5695_04620; fatty acid synthase, bacteria type: fas.
(7) (3R)-3-Hydroxyhexanoyl-[acyl-carrier protein] <=> trans-Hex-2-enoyl-[acp]. (3R)-3-Hydroxyhexanoyl-[acyl-carrier protein] <=> trans-Hex-2-enoyl-[acp] + H2O (R04954, EC 2.3.1.-). Catalysed by fatty acid synthase, bacteria type: fas.
(8) trans-Hex-2-enoyl-[acp] <=> Hexanoyl-[acp]. Hexanoyl-[acp] + NAD+ <=> trans-Hex-2-enoyl-[acp] + NADH + H+ (R04955, EC 2.3.1.-). Catalysed by fatty acid synthase, bacteria type: fas.
(9) Hexanoyl-[acp] + Malonyl-[acyl-carrier protein] <=> 3-Oxooctanoyl-[acp]. Hexanoyl-[acp] + Malonyl-[acyl-carrier protein] <=> 3-Oxooctanoyl-[acp] + CO2 + Acyl-carrier protein (R04957, EC 2.3.1.-). Catalysed by fatty acid synthase, bacteria type: fas.
(10) 3-Oxooctanoyl-[acp] <=> (3R)-3-Hydroxyoctanoyl-[acyl-carrier protein]. (3R)-3-Hydroxyoctanoyl-[acyl-carrier protein] + NADP+ <=> 3-Oxooctanoyl-[acp] + NADPH + H+ (R04536, EC 1.1.1.100, 2.3.1.-). Catalysed by 3-oxoacyl-[acyl-carrier protein] reductase: JMUB5695_00478, JMUB5695_00766, JMUB5695_00767, ditI_1, JMUB5695_00978, JMUB5695_00993, fabG2_2, JMUB5695_01761, JMUB5695_01819, fabG4, JMUB5695_04620; fatty acid synthase, bacteria type: fas.
(11) (3R)-3-Hydroxyoctanoyl-[acyl-carrier protein] <=> trans-Oct-2-enoyl-[acp]. (3R)-3-Hydroxyoctanoyl-[acyl-carrier protein] <=> trans-Oct-2-enoyl-[acp] + H2O (R04537, EC 2.3.1.-). Catalysed by fatty acid synthase, bacteria type: fas.
(12) trans-Oct-2-enoyl-[acp] <=> Octanoyl-[acp]. Octanoyl-[acp] + NAD+ <=> trans-Oct-2-enoyl-[acp] + NADH + H+ (R04958, EC 2.3.1.-). Catalysed by fatty acid synthase, bacteria type: fas.
(13) Octanoyl-[acp] + Malonyl-[acyl-carrier protein] <=> 3-Oxodecanoyl-[acp]. Octanoyl-[acp] + Malonyl-[acyl-carrier protein] <=> 3-Oxodecanoyl-[acp] + CO2 + Acyl-carrier protein (R04960, EC 2.3.1.-). Catalysed by fatty acid synthase, bacteria type: fas.
(14) 3-Oxodecanoyl-[acp] <=> (3R)-3-Hydroxydecanoyl-[acyl-carrier protein]. (3R)-3-Hydroxydecanoyl-[acyl-carrier protein] + NADP+ <=> 3-Oxodecanoyl-[acp] + NADPH (R04534, EC 1.1.1.100, 2.3.1.-). Catalysed by 3-oxoacyl-[acyl-carrier protein] reductase: JMUB5695_00478, JMUB5695_00766, JMUB5695_00767, ditI_1, JMUB5695_00978, JMUB5695_00993, fabG2_2, JMUB5695_01761, JMUB5695_01819, fabG4, JMUB5695_04620; fatty acid synthase, bacteria type: fas.
(15) (3R)-3-Hydroxydecanoyl-[acyl-carrier protein] <=> trans-Dec-2-enoyl-[acp]. (3R)-3-Hydroxydecanoyl-[acyl-carrier protein] <=> trans-Dec-2-enoyl-[acp] + H2O (R04535, EC 2.3.1.-). Catalysed by fatty acid synthase, bacteria type: fas.
(16) trans-Dec-2-enoyl-[acp] <=> Decanoyl-[acp]. Decanoyl-[acp] + NAD+ <=> trans-Dec-2-enoyl-[acp] + NADH + H+ (R04961, EC 2.3.1.-). Catalysed by fatty acid synthase, bacteria type: fas.
(17) Decanoyl-[acp] + Malonyl-[acyl-carrier protein] <=> 3-Oxododecanoyl-[acp]. Decanoyl-[acp] + Malonyl-[acyl-carrier protein] <=> 3-Oxododecanoyl-[acp] + CO2 + Acyl-carrier protein (R04963, EC 2.3.1.-). Catalysed by fatty acid synthase, bacteria type: fas.
(18) 3-Oxododecanoyl-[acp] <=> (3R)-3-Hydroxydodecanoyl-[acyl-carrier protein]. (3R)-3-Hydroxydodecanoyl-[acyl-carrier protein] + NADP+ <=> 3-Oxododecanoyl-[acp] + NADPH + H+ (R04964, EC 1.1.1.100, 2.3.1.-). Catalysed by 3-oxoacyl-[acyl-carrier protein] reductase: JMUB5695_00478, JMUB5695_00766, JMUB5695_00767, ditI_1, JMUB5695_00978, JMUB5695_00993, fabG2_2, JMUB5695_01761, JMUB5695_01819, fabG4, JMUB5695_04620; fatty acid synthase, bacteria type: fas.
(19) (3R)-3-Hydroxydodecanoyl-[acyl-carrier protein] <=> trans-Dodec-2-enoyl-[acp]. (3R)-3-Hydroxydodecanoyl-[acyl-carrier protein] <=> trans-Dodec-2-enoyl-[acp] + H2O (R04965, EC 2.3.1.-). Catalysed by fatty acid synthase, bacteria type: fas.
(20) trans-Dodec-2-enoyl-[acp] <=> Dodecanoyl-[acyl-carrier protein]. Dodecanoyl-[acyl-carrier protein] + NAD+ <=> trans-Dodec-2-enoyl-[acp] + NADH + H+ (R04724, EC 2.3.1.-). Catalysed by fatty acid synthase, bacteria type: fas.
(21) Dodecanoyl-[acyl-carrier protein] + Malonyl-[acyl-carrier protein] <=> 3-Oxotetradecanoyl-[acp]. Dodecanoyl-[acyl-carrier protein] + Malonyl-[acyl-carrier protein] <=> 3-Oxotetradecanoyl-[acp] + CO2 + Acyl-carrier protein (R04726, EC 2.3.1.-). Catalysed by fatty acid synthase, bacteria type: fas.
(22) 3-Oxotetradecanoyl-[acp] <=> (3R)-3-Hydroxytetradecanoyl-[acyl-carrier protein]. (3R)-3-Hydroxytetradecanoyl-[acyl-carrier protein] + NADP+ <=> 3-Oxotetradecanoyl-[acp] + NADPH + H+ (R04566, EC 1.1.1.100, 2.3.1.-). Catalysed by 3-oxoacyl-[acyl-carrier protein] reductase: JMUB5695_00478, JMUB5695_00766, JMUB5695_00767, ditI_1, JMUB5695_00978, JMUB5695_00993, fabG2_2, JMUB5695_01761, JMUB5695_01819, fabG4, JMUB5695_04620; fatty acid synthase, bacteria type: fas.
(23) (3R)-3-Hydroxytetradecanoyl-[acyl-carrier protein] <=> trans-Tetradec-2-enoyl-[acp]. (3R)-3-Hydroxytetradecanoyl-[acyl-carrier protein] <=> trans-Tetradec-2-enoyl-[acp] + H2O (R04568, EC 2.3.1.-). Catalysed by fatty acid synthase, bacteria type: fas.
(24) trans-Tetradec-2-enoyl-[acp] <=> Tetradecanoyl-[acp]. Tetradecanoyl-[acp] + NAD+ <=> trans-Tetradec-2-enoyl-[acp] + NADH + H+ (R04966, EC 2.3.1.-). Catalysed by fatty acid synthase, bacteria type: fas.
(25) Tetradecanoyl-[acp] + Malonyl-[acyl-carrier protein] <=> 3-Oxohexadecanoyl-[acp]. Tetradecanoyl-[acp] + Malonyl-[acyl-carrier protein] <=> 3-Oxohexadecanoyl-[acp] + CO2 + Acyl-carrier protein (R04968, EC 2.3.1.-). Catalysed by fatty acid synthase, bacteria type: fas.
(26) 3-Oxohexadecanoyl-[acp] <=> (3R)-3-Hydroxypalmitoyl-[acyl-carrier protein]. (3R)-3-Hydroxypalmitoyl-[acyl-carrier protein] + NADP+ <=> 3-Oxohexadecanoyl-[acp] + NADPH + H+ (R04543, EC 1.1.1.100, 2.3.1.-). Catalysed by 3-oxoacyl-[acyl-carrier protein] reductase: JMUB5695_00478, JMUB5695_00766, JMUB5695_00767, ditI_1, JMUB5695_00978, JMUB5695_00993, fabG2_2, JMUB5695_01761, JMUB5695_01819, fabG4, JMUB5695_04620; fatty acid synthase, bacteria type: fas.
(27) (3R)-3-Hydroxypalmitoyl-[acyl-carrier protein] <=> trans-Hexadec-2-enoyl-[acp]. (3R)-3-Hydroxypalmitoyl-[acyl-carrier protein] <=> trans-Hexadec-2-enoyl-[acp] + H2O (R04544, EC 2.3.1.-). Catalysed by fatty acid synthase, bacteria type: fas.
(28) trans-Hexadec-2-enoyl-[acp] <=> Hexadecanoyl-[acp]. Hexadecanoyl-[acp] + NAD+ <=> trans-Hexadec-2-enoyl-[acp] + NADH + H+ (R04969, EC 2.3.1.-). Catalysed by fatty acid synthase, bacteria type: fas.

## Reaction sequence 2 (genes listed for only part of it)
(1) Palmitoyl-CoA <=> trans-Hexadec-2-enoyl-CoA. Palmitoyl-CoA + FAD <=> trans-Hexadec-2-enoyl-CoA + FADH2 (R01279, EC 1.3.3.6, 1.3.8.7, 1.3.8.8). Catalysed by acyl-CoA oxidase: JMUB5695_02028; acyl-CoA dehydrogenase: JMUB5695_00255, JMUB5695_00614, JMUB5695_00752, JMUB5695_00783, acd_3 (JMUB5695_00849), JMUB5695_00992, JMUB5695_00997, fadE13 (JMUB5695_01199), fadE23 (JMUB5695_03485), JMUB5695_03498, fadE2 (JMUB5695_04586), JMUB5695_04663; long-chain-acyl-CoA dehydrogenase: JMUB5695_00896, fadE20 (JMUB5695_03147), JMUB5695_04297.
(2) trans-Hexadec-2-enoyl-CoA <=> (S)-3-Hydroxyhexadecanoyl-CoA. (S)-3-Hydroxyhexadecanoyl-CoA <=> trans-Hexadec-2-enoyl-CoA + H2O (R04738, EC 4.2.1.17). Catalysed by enoyl-CoA hydratase: echA8_2 (JMUB5695_01309), echA14 (JMUB5695_01857), echA12 (JMUB5695_02794), JMUB5695_03415; 3-hydroxyacyl-CoA dehydrogenase / enoyl-CoA hydratase / 3-hydroxybutyryl-CoA epimerase: fadJ (JMUB5695_01071).
(3) (S)-3-Hydroxyhexadecanoyl-CoA <=> 3-Oxopalmitoyl-CoA. (S)-3-Hydroxyhexadecanoyl-CoA + NAD+ <=> 3-Oxopalmitoyl-CoA + NADH + H+ (R04737, EC 1.1.1.35). Catalysed by 3-hydroxyacyl-CoA dehydrogenase / enoyl-CoA hydratase / 3-hydroxybutyryl-CoA epimerase: fadJ.
(4) 3-Oxopalmitoyl-CoA <=> Tetradecanoyl-CoA + Acetyl-CoA. Tetradecanoyl-CoA + Acetyl-CoA <=> CoA + 3-Oxopalmitoyl-CoA (R03991, EC 2.3.1.16). Catalysed by acetyl-CoA acyltransferase: JMUB5695_00893, atoB_2 (JMUB5695_00945), JMUB5695_00996, JMUB5695_01386, ltp1 (JMUB5695_03212).
(5) Tetradecanoyl-CoA <=> trans-Tetradec-2-enoyl-CoA. Tetradecanoyl-CoA + FAD <=> trans-Tetradec-2-enoyl-CoA + FADH2 (R03990, EC 1.3.3.6, 1.3.8.7, 1.3.8.8). Catalysed by acyl-CoA oxidase: JMUB5695_02028; acyl-CoA dehydrogenase: JMUB5695_00255, JMUB5695_00614, JMUB5695_00752, JMUB5695_00783, acd_3, JMUB5695_00992, JMUB5695_00997, fadE13, fadE23, JMUB5695_03498, fadE2, JMUB5695_04663; long-chain-acyl-CoA dehydrogenase: JMUB5695_00896, fadE20, JMUB5695_04297.
(6) trans-Tetradec-2-enoyl-CoA <=> (S)-3-Hydroxytetradecanoyl-CoA. (S)-3-Hydroxytetradecanoyl-CoA <=> trans-Tetradec-2-enoyl-CoA + H2O (R04740, EC 4.2.1.17). Catalysed by enoyl-CoA hydratase: echA8_2, echA14, echA12, JMUB5695_03415; 3-hydroxyacyl-CoA dehydrogenase / enoyl-CoA hydratase / 3-hydroxybutyryl-CoA epimerase: fadJ.
(7) (S)-3-Hydroxytetradecanoyl-CoA <=> 3-Oxotetradecanoyl-CoA. (S)-3-Hydroxytetradecanoyl-CoA + NAD+ <=> 3-Oxotetradecanoyl-CoA + NADH (R04739, EC 1.1.1.35). Catalysed by 3-hydroxyacyl-CoA dehydrogenase / enoyl-CoA hydratase / 3-hydroxybutyryl-CoA epimerase: fadJ.
(8) 3-Oxotetradecanoyl-CoA <=> Lauroyl-CoA + Acetyl-CoA. Lauroyl-CoA + Acetyl-CoA <=> CoA + 3-Oxotetradecanoyl-CoA (R03858, EC 2.3.1.16). Catalysed by acetyl-CoA acyltransferase: JMUB5695_00893, atoB_2, JMUB5695_00996, JMUB5695_01386, ltp1.
(9) Lauroyl-CoA <=> 2-trans-Dodecenoyl-CoA. Lauroyl-CoA + FAD <=> 2-trans-Dodecenoyl-CoA + FADH2 (R03857, EC 1.3.3.6, 1.3.8.7, 1.3.8.8). Catalysed by acyl-CoA oxidase: JMUB5695_02028; acyl-CoA dehydrogenase: JMUB5695_00255, JMUB5695_00614, JMUB5695_00752, JMUB5695_00783, acd_3, JMUB5695_00992, JMUB5695_00997, fadE13, fadE23, JMUB5695_03498, fadE2, JMUB5695_04663; long-chain-acyl-CoA dehydrogenase: JMUB5695_00896, fadE20, JMUB5695_04297.
(10) 2-trans-Dodecenoyl-CoA <=> (S)-3-Hydroxydodecanoyl-CoA. (S)-3-Hydroxydodecanoyl-CoA <=> 2-trans-Dodecenoyl-CoA + H2O (R04170, EC 4.2.1.17). Catalysed by enoyl-CoA hydratase: echA8_2, echA14, echA12, JMUB5695_03415; 3-hydroxyacyl-CoA dehydrogenase / enoyl-CoA hydratase / 3-hydroxybutyryl-CoA epimerase: fadJ.
(11) (S)-3-Hydroxydodecanoyl-CoA <=> 3-Oxododecanoyl-CoA. (S)-3-Hydroxydodecanoyl-CoA + NAD+ <=> 3-Oxododecanoyl-CoA + NADH + H+ (R04741, EC 1.1.1.35). Catalysed by 3-hydroxyacyl-CoA dehydrogenase / enoyl-CoA hydratase / 3-hydroxybutyryl-CoA epimerase: fadJ.
(12) 3-Oxododecanoyl-CoA <=> Decanoyl-CoA + Acetyl-CoA. Decanoyl-CoA + Acetyl-CoA <=> CoA + 3-Oxododecanoyl-CoA (R04742, EC 2.3.1.16). Catalysed by acetyl-CoA acyltransferase: JMUB5695_00893, atoB_2, JMUB5695_00996, JMUB5695_01386, ltp1.
(13) Decanoyl-CoA <=> trans-Dec-2-enoyl-CoA. Decanoyl-CoA + FAD <=> trans-Dec-2-enoyl-CoA + FADH2 (R04754, EC 1.3.3.6, 1.3.8.7, 1.3.8.8). Catalysed by acyl-CoA oxidase: JMUB5695_02028; acyl-CoA dehydrogenase: JMUB5695_00255, JMUB5695_00614, JMUB5695_00752, JMUB5695_00783, acd_3, JMUB5695_00992, JMUB5695_00997, fadE13, fadE23, JMUB5695_03498, fadE2, JMUB5695_04663; long-chain-acyl-CoA dehydrogenase: JMUB5695_00896, fadE20, JMUB5695_04297.
(14) trans-Dec-2-enoyl-CoA <=> (S)-Hydroxydecanoyl-CoA. (S)-Hydroxydecanoyl-CoA <=> trans-Dec-2-enoyl-CoA + H2O (R04744, EC 4.2.1.17). Catalysed by enoyl-CoA hydratase: echA8_2, echA14, echA12, JMUB5695_03415; 3-hydroxyacyl-CoA dehydrogenase / enoyl-CoA hydratase / 3-hydroxybutyryl-CoA epimerase: fadJ.
(15) (S)-Hydroxydecanoyl-CoA <=> 3-Oxodecanoyl-CoA. Reaction R04743. No gene is listed for this step.
(16) 3-Oxodecanoyl-CoA <=> Octanoyl-CoA + Acetyl-CoA. Octanoyl-CoA + Acetyl-CoA <=> CoA + 3-Oxodecanoyl-CoA (R03778, EC 2.3.1.16). Catalysed by acetyl-CoA acyltransferase: JMUB5695_00893, atoB_2, JMUB5695_00996, JMUB5695_01386, ltp1.
(17) Octanoyl-CoA <=> trans-Oct-2-enoyl-CoA. Octanoyl-CoA + FAD <=> trans-Oct-2-enoyl-CoA + FADH2 (R03777, EC 1.3.3.6, 1.3.8.7, 1.3.8.8). Catalysed by acyl-CoA oxidase: JMUB5695_02028; acyl-CoA dehydrogenase: JMUB5695_00255, JMUB5695_00614, JMUB5695_00752, JMUB5695_00783, acd_3, JMUB5695_00992, JMUB5695_00997, fadE13, fadE23, JMUB5695_03498, fadE2, JMUB5695_04663; long-chain-acyl-CoA dehydrogenase: JMUB5695_00896, fadE20, JMUB5695_04297.
(18) trans-Oct-2-enoyl-CoA <=> (S)-3-Hydroxyoctanoyl-CoA. (S)-3-Hydroxyoctanoyl-CoA <=> trans-Oct-2-enoyl-CoA + H2O (R04746, EC 4.2.1.17). Catalysed by enoyl-CoA hydratase: echA8_2, echA14, echA12, JMUB5695_03415; 3-hydroxyacyl-CoA dehydrogenase / enoyl-CoA hydratase / 3-hydroxybutyryl-CoA epimerase: fadJ.
(19) (S)-3-Hydroxyoctanoyl-CoA <=> 3-Oxooctanoyl-CoA. (S)-3-Hydroxyoctanoyl-CoA + NAD+ <=> 3-Oxooctanoyl-CoA + NADH + H+ (R04745, EC 1.1.1.35). Catalysed by 3-hydroxyacyl-CoA dehydrogenase / enoyl-CoA hydratase / 3-hydroxybutyryl-CoA epimerase: fadJ.
(20) 3-Oxooctanoyl-CoA <=> Hexanoyl-CoA + Acetyl-CoA. Hexanoyl-CoA + Acetyl-CoA <=> CoA + 3-Oxooctanoyl-CoA (R04747, EC 2.3.1.16). Catalysed by acetyl-CoA acyltransferase: JMUB5695_00893, atoB_2, JMUB5695_00996, JMUB5695_01386, ltp1.
(21) Hexanoyl-CoA <=> trans-Hex-2-enoyl-CoA. Hexanoyl-CoA + FAD <=> trans-Hex-2-enoyl-CoA + FADH2 (R04751, EC 1.3.3.6, 1.3.8.7, 1.3.8.8). Catalysed by acyl-CoA oxidase: JMUB5695_02028; acyl-CoA dehydrogenase: JMUB5695_00255, JMUB5695_00614, JMUB5695_00752, JMUB5695_00783, acd_3, JMUB5695_00992, JMUB5695_00997, fadE13, fadE23, JMUB5695_03498, fadE2, JMUB5695_04663; long-chain-acyl-CoA dehydrogenase: JMUB5695_00896, fadE20, JMUB5695_04297.
(22) trans-Hex-2-enoyl-CoA <=> (S)-Hydroxyhexanoyl-CoA. (S)-Hydroxyhexanoyl-CoA <=> trans-Hex-2-enoyl-CoA + H2O (R04749, EC 4.2.1.17). Catalysed by enoyl-CoA hydratase: echA8_2, echA14, echA12, JMUB5695_03415; 3-hydroxyacyl-CoA dehydrogenase / enoyl-CoA hydratase / 3-hydroxybutyryl-CoA epimerase: fadJ.
(23) (S)-Hydroxyhexanoyl-CoA <=> 3-Oxohexanoyl-CoA. (S)-Hydroxyhexanoyl-CoA + NAD+ <=> 3-Oxohexanoyl-CoA + NADH + H+ (R04748, EC 1.1.1.35). Catalysed by 3-hydroxyacyl-CoA dehydrogenase / enoyl-CoA hydratase / 3-hydroxybutyryl-CoA epimerase: fadJ.
(24) 3-Oxohexanoyl-CoA <=> Butanoyl-CoA + Acetyl-CoA. Acetyl-CoA + Butanoyl-CoA <=> CoA + 3-Oxohexanoyl-CoA (R01177, EC 2.3.1.16, 2.3.1.9). Catalysed by acetyl-CoA C-acetyltransferase: JMUB5695_00480, fadA5_1 (JMUB5695_00502), ltp3 (JMUB5695_00523), JMUB5695_00612, atoB_1 (JMUB5695_00677), fadA5_2 (JMUB5695_00704), fadI (JMUB5695_00756), JMUB5695_00784, fadA_1 (JMUB5695_01070), JMUB5695_01186, fadA5_3 (JMUB5695_01251), fadA3 (JMUB5695_01312), fadA4 (JMUB5695_01718), JMUB5695_01747, JMUB5695_02447, fadA2 (JMUB5695_04463); acetyl-CoA acyltransferase: JMUB5695_00893, atoB_2, JMUB5695_00996, JMUB5695_01386, ltp1.
(25) Butanoyl-CoA <=> Crotonoyl-CoA. Butanoyl-CoA + FAD <=> FADH2 + Crotonoyl-CoA (R01175, EC 1.3.3.6, 1.3.8.7). Catalysed by acyl-CoA oxidase: JMUB5695_02028; acyl-CoA dehydrogenase: JMUB5695_00255, JMUB5695_00614, JMUB5695_00752, JMUB5695_00783, acd_3, JMUB5695_00992, JMUB5695_00997, fadE13, fadE23, JMUB5695_03498, fadE2, JMUB5695_04663.
(26) Crotonoyl-CoA <=> (S)-3-Hydroxybutanoyl-CoA. (S)-3-Hydroxybutanoyl-CoA <=> Crotonoyl-CoA + H2O (R03026, EC 4.2.1.17). Catalysed by enoyl-CoA hydratase: echA8_2, echA14, echA12, JMUB5695_03415; 3-hydroxyacyl-CoA dehydrogenase / enoyl-CoA hydratase / 3-hydroxybutyryl-CoA epimerase: fadJ.
(27) (S)-3-Hydroxybutanoyl-CoA <=> Acetoacetyl-CoA. (S)-3-Hydroxybutanoyl-CoA + NAD+ <=> Acetoacetyl-CoA + NADH + H+ (R01975, EC 1.1.1.35). Catalysed by 3-hydroxyacyl-CoA dehydrogenase / enoyl-CoA hydratase / 3-hydroxybutyryl-CoA epimerase: fadJ.
(28) Acetoacetyl-CoA <=> Acetyl-CoA. 2 Acetyl-CoA <=> CoA + Acetoacetyl-CoA (R00238, EC 2.3.1.16, 2.3.1.9). Catalysed by acetyl-CoA C-acetyltransferase: JMUB5695_00480, fadA5_1, ltp3, JMUB5695_00612, atoB_1, fadA5_2, fadI, JMUB5695_00784, fadA_1, JMUB5695_01186, fadA5_3, fadA3, fadA4, JMUB5695_01747, JMUB5695_02447, fadA2; acetyl-CoA acyltransferase: JMUB5695_00893, atoB_2, JMUB5695_00996, JMUB5695_01386, ltp1.

## Reaction sequence 3
(1) 5-Phospho-alpha-D-ribose 1-diphosphate + L-Glutamine <=> 5-Phosphoribosylamine. 5-Phosphoribosylamine + Diphosphate + L-Glutamate <=> L-Glutamine + 5-Phospho-alpha-D-ribose 1-diphosphate + H2O (R01072, EC 2.4.2.14). Catalysed by amidophosphoribosyltransferase: purF (JMUB5695_00641).
(2) 5-Phosphoribosylamine <=> 5'-Phosphoribosylglycinamide. ATP + 5-Phosphoribosylamine + Glycine <=> ADP + Orthophosphate + 5'-Phosphoribosylglycinamide (R04144, EC 6.3.4.13). Catalysed by phosphoribosylamine---glycine ligase: purD (JMUB5695_00608).
(3) 5'-Phosphoribosylglycinamide <=> 5'-Phosphoribosyl-N-formylglycinamide. 10-Formyltetrahydrofolate + 5'-Phosphoribosylglycinamide <=> Tetrahydrofolate + 5'-Phosphoribosyl-N-formylglycinamide (R04325, EC 2.1.2.2). Catalysed by phosphoribosylglycinamide formyltransferase 1: purN (JMUB5695_01190). Alternatively: Formate + ATP + 5'-Phosphoribosylglycinamide <=> ADP + Orthophosphate + 5'-Phosphoribosyl-N-formylglycinamide (R06974, EC 6.3.1.21). Catalysed by phosphoribosylglycinamide formyltransferase 2: purT (JMUB5695_04313).
(4) 5'-Phosphoribosyl-N-formylglycinamide <=> 2-(Formamido)-N1-(5'-phosphoribosyl)acetamidine. ATP + 5'-Phosphoribosyl-N-formylglycinamide + L-Glutamine + H2O <=> ADP + Orthophosphate + 2-(Formamido)-N1-(5'-phosphoribosyl)acetamidine + L-Glutamate (R04463, EC 6.3.5.3). Catalysed by phosphoribosylformylglycinamidine synthase subunit PurS: purS (JMUB5695_00631); phosphoribosylformylglycinamidine synthase subunit PurQ / glutaminase: purQ (JMUB5695_00632); phosphoribosylformylglycinamidine synthase subunit PurL: purL (JMUB5695_00637).
(5) 2-(Formamido)-N1-(5'-phosphoribosyl)acetamidine <=> Aminoimidazole ribotide. ATP + 2-(Formamido)-N1-(5'-phosphoribosyl)acetamidine <=> ADP + Orthophosphate + Aminoimidazole ribotide (R04208, EC 6.3.3.1). Catalysed by phosphoribosylformylglycinamidine cyclo-ligase: purM (JMUB5695_00642).
(6) Aminoimidazole ribotide <=> 5-Carboxyamino-1-(5-phospho-D-ribosyl)imidazole. ATP + Aminoimidazole ribotide + HCO3- <=> ADP + Orthophosphate + 5-Carboxyamino-1-(5-phospho-D-ribosyl)imidazole (R07404, EC 6.3.4.18). Catalysed by 5-(carboxyamino)imidazole ribonucleotide synthase: purK (JMUB5695_03682).
(7) 5-Carboxyamino-1-(5-phospho-D-ribosyl)imidazole <=> 1-(5-Phospho-D-ribosyl)-5-amino-4-imidazolecarboxylate (R07405, EC 5.4.99.18). Catalysed by 5-(carboxyamino)imidazole ribonucleotide mutase: purE (JMUB5695_03681).
(8) 1-(5-Phospho-D-ribosyl)-5-amino-4-imidazolecarboxylate <=> 1-(5'-Phosphoribosyl)-5-amino-4-(N-succinocarboxamide)-imidazole. ATP + 1-(5-Phospho-D-ribosyl)-5-amino-4-imidazolecarboxylate + L-Aspartate <=> ADP + Orthophosphate + 1-(5'-Phosphoribosyl)-5-amino-4-(N-succinocarboxamide)-imidazole (R04591, EC 6.3.2.6). Catalysed by phosphoribosylaminoimidazole-succinocarboxamide synthase: purC (JMUB5695_00622).
(9) 1-(5'-Phosphoribosyl)-5-amino-4-(N-succinocarboxamide)-imidazole <=> 1-(5'-Phosphoribosyl)-5-amino-4-imidazolecarboxamide. 1-(5'-Phosphoribosyl)-5-amino-4-(N-succinocarboxamide)-imidazole <=> Fumarate + 1-(5'-Phosphoribosyl)-5-amino-4-imidazolecarboxamide (R04559, EC 4.3.2.2). Catalysed by adenylosuccinate lyase: purB (JMUB5695_00618).
(10) 1-(5'-Phosphoribosyl)-5-amino-4-imidazolecarboxamide <=> 1-(5'-Phosphoribosyl)-5-formamido-4-imidazolecarboxamide. 10-Formyltetrahydrofolate + 1-(5'-Phosphoribosyl)-5-amino-4-imidazolecarboxamide <=> Tetrahydrofolate + 1-(5'-Phosphoribosyl)-5-formamido-4-imidazolecarboxamide (R04560, EC 2.1.2.3). Catalysed by phosphoribosylaminoimidazolecarboxamide formyltransferase / IMP cyclohydrolase: purH (JMUB5695_01191).
(11) 1-(5'-Phosphoribosyl)-5-formamido-4-imidazolecarboxamide <=> IMP. IMP + H2O <=> 1-(5'-Phosphoribosyl)-5-formamido-4-imidazolecarboxamide (R01127, EC 3.5.4.10). Catalysed by phosphoribosylaminoimidazolecarboxamide formyltransferase / IMP cyclohydrolase: purH.

## Reaction sequence 4
(1) beta-D-Glucose 6-phosphate <=> D-Glucono-1,5-lactone 6-phosphate. beta-D-Glucose 6-phosphate + NADP+ <=> D-Glucono-1,5-lactone 6-phosphate + NADPH + H+ (R02736, EC 1.1.1.363, 1.1.1.49). Catalysed by glucose-6-phosphate 1-dehydrogenase: zwf1 (JMUB5695_01354), zwf2 (JMUB5695_02839), zwf (JMUB5695_02880). Alternatively: beta-D-Glucose 6-phosphate + NAD+ <=> D-Glucono-1,5-lactone 6-phosphate + NADH + H+ (R10907, EC 1.1.1.363). Catalysed by glucose-6-phosphate 1-dehydrogenase: zwf1, zwf2, zwf.
(2) D-Glucono-1,5-lactone 6-phosphate <=> 6-Phospho-D-gluconate. D-Glucono-1,5-lactone 6-phosphate + H2O <=> 6-Phospho-D-gluconate (R02035, EC 3.1.1.31). Catalysed by 6-phosphogluconolactonase: pgl (JMUB5695_02841).
(3) 6-Phospho-D-gluconate <=> D-Ribulose 5-phosphate. 6-Phospho-D-gluconate + NADP+ <=> D-Ribulose 5-phosphate + CO2 + NADPH + H+ (R01528, EC 1.1.1.44). Catalysed by 6-phosphogluconate dehydrogenase: gnd2 (JMUB5695_01355), gnd1 (JMUB5695_02516). Alternatively: 6-Phospho-D-gluconate + NAD+ <=> D-Ribulose 5-phosphate + CO2 + NADH + H+ (R10221, EC 1.1.1.343). Catalysed by 6-phosphogluconate dehydrogenase: gnd2, gnd1.
(4) D-Ribulose 5-phosphate <=> D-Xylulose 5-phosphate (R01529, EC 5.1.3.1). Catalysed by ribulose-phosphate 3-epimerase: rpe_2 (JMUB5695_02862).
(5) From the product of step 3: D-Ribulose 5-phosphate <=> D-Ribose 5-phosphate. D-Ribose 5-phosphate <=> D-Ribulose 5-phosphate (R01056, EC 5.3.1.6). Catalysed by ribose 5-phosphate isomerase B: rpiB (JMUB5695_01887).
(6) D-Ribose 5-phosphate + D-Xylulose 5-phosphate <=> Sedoheptulose 7-phosphate + D-Glyceraldehyde 3-phosphate. Sedoheptulose 7-phosphate + D-Glyceraldehyde 3-phosphate <=> D-Ribose 5-phosphate + D-Xylulose 5-phosphate (R01641, EC 2.2.1.1). Catalysed by transketolase: tkt_2 (JMUB5695_02837).
(7) Sedoheptulose 7-phosphate + D-Glyceraldehyde 3-phosphate <=> D-Erythrose 4-phosphate + D-Fructose 6-phosphate (R08575, EC 2.2.1.2). Catalysed by transaldolase: tal (JMUB5695_02838).
(8) D-Erythrose 4-phosphate + D-Xylulose 5-phosphate <=> D-Fructose 6-phosphate + D-Glyceraldehyde 3-phosphate. D-Fructose 6-phosphate + D-Glyceraldehyde 3-phosphate <=> D-Erythrose 4-phosphate + D-Xylulose 5-phosphate (R01067, EC 2.2.1.1). Catalysed by transketolase: tkt_2.
(9) D-Fructose 6-phosphate <=> alpha-D-Glucose 6-phosphate. alpha-D-Glucose 6-phosphate <=> D-Fructose 6-phosphate (R13199, EC 5.3.1.9). Catalysed by glucose-6-phosphate isomerase: pgi (JMUB5695_01178).
(10) alpha-D-Glucose 6-phosphate <=> beta-D-Glucose 6-phosphate (R02739, EC 5.3.1.9). Catalysed by glucose-6-phosphate isomerase: pgi.

## Reaction sequence 5
(1) Pyruvate <=> (S)-2-Acetolactate. (S)-2-Acetolactate + CO2 <=> 2 Pyruvate (R00226, EC 2.2.1.6). Catalysed by acetolactate synthase I/II/III large subunit: ilvX_1 (JMUB5695_00533), ilvB (JMUB5695_03368), JMUB5695_03850, JMUB5695_04474, JMUB5695_04641; acetolactate synthase I/III small subunit: ilvH (JMUB5695_03367).
(2) (S)-2-Acetolactate <=> 3-Hydroxy-3-methyl-2-oxobutanoic acid (R05071, EC 1.1.1.86). Catalysed by ketol-acid reductoisomerase: ilvC (JMUB5695_03366).
(3) 3-Hydroxy-3-methyl-2-oxobutanoic acid => (R)-2,3-Dihydroxy-3-methylbutanoate. (R)-2,3-Dihydroxy-3-methylbutanoate + NADP+ <=> 3-Hydroxy-3-methyl-2-oxobutanoic acid + NADPH + H+ (R04440, EC 1.1.1.86). Catalysed by ketol-acid reductoisomerase: ilvC.
- Alternative to steps 2-3: (S)-2-Acetolactate => (R)-2,3-Dihydroxy-3-methylbutanoate. (R)-2,3-Dihydroxy-3-methylbutanoate + NADP+ <=> (S)-2-Acetolactate + NADPH + H+ (R04439, EC 1.1.1.86). Catalysed by ketol-acid reductoisomerase: ilvC.
(4) (R)-2,3-Dihydroxy-3-methylbutanoate <=> 3-Methyl-2-oxobutanoic acid. (R)-2,3-Dihydroxy-3-methylbutanoate <=> 3-Methyl-2-oxobutanoic acid + H2O (R04441, EC 4.2.1.9). Catalysed by dihydroxy-acid dehydratase: ilvD (JMUB5695_04536).
(5) 3-Methyl-2-oxobutanoic acid <=> L-Valine. L-Valine + 2-Oxoglutarate <=> 3-Methyl-2-oxobutanoic acid + L-Glutamate (R01214, EC 2.6.1.42). Catalysed by branched-chain amino acid aminotransferase: ilvE (JMUB5695_02145).
(6) New starting compound: 2-Oxobutanoate <=> (S)-2-Aceto-2-hydroxybutanoate. Pyruvate + 2-Oxobutanoate <=> (S)-2-Aceto-2-hydroxybutanoate + CO2 (R08648, EC 2.2.1.6). Catalysed by acetolactate synthase I/II/III large subunit: ilvX_1, ilvB, JMUB5695_03850, JMUB5695_04474, JMUB5695_04641; acetolactate synthase I/III small subunit: ilvH.
(7) (S)-2-Aceto-2-hydroxybutanoate <=> (R)-3-Hydroxy-3-methyl-2-oxopentanoate (R05069, EC 1.1.1.86). Catalysed by ketol-acid reductoisomerase: ilvC.
(8) (R)-3-Hydroxy-3-methyl-2-oxopentanoate => (R)-2,3-Dihydroxy-3-methylpentanoate. (R)-2,3-Dihydroxy-3-methylpentanoate + NADP+ <=> (R)-3-Hydroxy-3-methyl-2-oxopentanoate + NADPH + H+ (R05068, EC 1.1.1.86). Catalysed by ketol-acid reductoisomerase: ilvC.
(9) (R)-2,3-Dihydroxy-3-methylpentanoate <=> (S)-3-Methyl-2-oxopentanoic acid. (R)-2,3-Dihydroxy-3-methylpentanoate <=> (S)-3-Methyl-2-oxopentanoic acid + H2O (R05070, EC 4.2.1.9). Catalysed by dihydroxy-acid dehydratase: ilvD.
(10) (S)-3-Methyl-2-oxopentanoic acid <=> L-Isoleucine. L-Isoleucine + 2-Oxoglutarate <=> (S)-3-Methyl-2-oxopentanoic acid + L-Glutamate (R02199, EC 2.6.1.42). Catalysed by branched-chain amino acid aminotransferase: ilvE.

## Reaction sequence 6
(1) alpha-D-Glucose <=> alpha-D-Glucose 6-phosphate. ATP + alpha-D-Glucose <=> ADP + alpha-D-Glucose 6-phosphate (R01786, EC 2.7.1.2). Catalysed by glucokinase: JMUB5695_03935. Alternatively: Polyphosphate + alpha-D-Glucose <=> Polyphosphate + alpha-D-Glucose 6-phosphate (R02189, EC 2.7.1.63). Catalysed by polyphosphate glucokinase: ppgK (JMUB5695_03107).
(2) alpha-D-Glucose 6-phosphate <=> D-Fructose 6-phosphate. Reaction R13199 (pgi), as in step 9 of reaction sequence 4.
(3) D-Fructose 6-phosphate <=> D-Fructose 1,6-bisphosphate. ATP + D-Fructose 6-phosphate <=> ADP + D-Fructose 1,6-bisphosphate (R00756, EC 2.7.1.11). Catalysed by 6-phosphofructokinase 2: pfkB (JMUB5695_01574); ATP-dependent phosphofructokinase / diphosphate-dependent phosphofructokinase: pfkA (JMUB5695_03394).
(4) D-Fructose 1,6-bisphosphate <=> Glycerone phosphate + D-Glyceraldehyde 3-phosphate (R01068, EC 4.1.2.13). Catalysed by fructose-bisphosphate aldolase, class II: fba (JMUB5695_04326).
(5) Glycerone phosphate <=> D-Glyceraldehyde 3-phosphate. D-Glyceraldehyde 3-phosphate <=> Glycerone phosphate (R01015, EC 5.3.1.1). Catalysed by triosephosphate isomerase (TIM): tpiA (JMUB5695_02845).

This pathway is Metabolic pathways - Mycobacterium heckeshornense.
KEGG pathway mhek01100
Class: Pathway map
